Path2Models BMID000000142013: Zeatin biosynthesis
Organism: Campylobacter jejuni subsp. jejuni serotype O:23/36 (strain 81-176)
1 reaction and 1 gene.
The model assigns no subsystems; reactions are grouped by the KEGG pathway of their KEGG reaction, so a group may be only a fragment of its pathway. Arrows are two-way because the pipeline did not curate directions.

reaction | equation | compartment | EC | gene rule | PMID
delta2-isopentenyl-diphosphate:tRNA isopentenyltransferase | Dimethylallyl diphosphate + polynucleotide ⇌ diphosphate(3-) + tRNA containing 6-isopentenyladenosine | intracellular | 2.5.1.75, 2.5.1.8 | CJJ81176_0201 | -